superpathway of chorismate metabolism in an organism or community that the file does not name
Subsystem of Ochrobactrum_A_rhizosphaerae_MAG_02_testmultiplegenomes (TheMEMOLab/SalmonMicrobialGenomeAtlas_SMGA), a genome-scale metabolic model of an organism or community that the file does not name. It holds 4 reactions and 3 genes.
The model file names no subsystems; reactions are grouped by the subsystem or pathway that their identifiers have in BiGG, VMH, KEGG or MetaCyc, so a group may be only a fragment of its pathway.

reaction | equation | compartment | EC | gene rule | PMID
R_rxn00299: GTP 7 8 8 9 dihydrolase | H2O + GTP → H+ + Formate + 2-Amino-4-hydroxy-6-(erythro-1,2,3-trihydroxypropyl)dihydropteridine triphosphate | cytosol | 3.5.4.16 | Ochrobactrum_A_rhizosphaerae_MAG_02__testmultiplegenomes.RAST.CDS.2099 | -
R_rxn08333: 1 4 dihydroxy 2 naphthoate octaprenyltransferase | 1,4-Dihydroxy-2-naphthoate + All-trans-Octaprenyl diphosphate → Diphosphate + CO2 + 2-Demethylmenaquinol 8 | cytosol | 2.5.1.74 | unknown gene | -
R_rxn08353: 5 demethylubiquinone 8 methyltransferase | S-Adenosyl-L-methionine + 2-Octaprenyl-3-methyl-5-hydroxy-6-methoxy-1,4-benzoquinol ⇌ H+ + S-Adenosyl-L-homocysteine + Ubiquinol-8 | cytosol | 2.1.1.64 | Ochrobactrum_A_rhizosphaerae_MAG_02__testmultiplegenomes.RAST.CDS.2299 | -
R_rxn09039: 2 OCTAPRENYL METHOXY BENZOQ METH RXNc | S-Adenosyl-L-methionine + 2-Octaprenyl-6-methoxy-1,4-benzoquinol ⇌ H+ + S-Adenosyl-L-homocysteine + 2-Octaprenyl-3-methyl-6-methoxy- 1,4-benzoquinol | cytosol | 2.1.1.201 | Ochrobactrum_A_rhizosphaerae_MAG_02__testmultiplegenomes.RAST.CDS.2355 | -

Genes: Ochrobactrum_A_rhizosphaerae_MAG_02__testmultiplegenomes.RAST.CDS.2099, Ochrobactrum_A_rhizosphaerae_MAG_02__testmultiplegenomes.RAST.CDS.2299, Ochrobactrum_A_rhizosphaerae_MAG_02__testmultiplegenomes.RAST.CDS.2355